bin9.mdl (vicru93/Community-scale-metabolic-modelling-in-AD): Glycolysis / Gluconeogenesis
Organism: an organism or community that the file does not name
20 reactions and 42 genes.
The model file names no subsystems; reactions are grouped by the subsystem or pathway that their identifiers have in BiGG, VMH, KEGG or MetaCyc, so a group may be only a fragment of its pathway.

1. ATP:oxaloacetate carboxy-lyase (transphosphorylating;phosphoenolpyruvate-forming) (rxn00247_c0), EC 4.1.1.49
   ATP + Oxaloacetate -> ADP + CO2 + Phosphoenolpyruvate  (cytosol)
   Genes: bin9_SPAdes_re-assembly_contigs.fa_assembly.RAST.CDS.1392_mRNA and bin9_SPAdes_re-assembly_contigs.fa_assembly.RAST.CDS.1392

2. ATP:pyruvate 2-O-phosphotransferase (rxn00148_c0), EC 2.7.1.40
   ADP + Phosphoenolpyruvate + H+ -> ATP + Pyruvate  (cytosol)
   Genes: bin9_SPAdes_re-assembly_contigs.fa_assembly.RAST.CDS.621_mRNA and bin9_SPAdes_re-assembly_contigs.fa_assembly.RAST.CDS.621

3. pyruvate:thiamin diphosphate acetaldehydetransferase (decarboxylating) (rxn00011_c0), EC 1.2.4.1, 2.2.1.6, 4.1.1.1
   Pyruvate + TPP + H+ -> CO2 + 2-Hydroxyethyl-ThPP  (cytosol)
   Genes: bin9_SPAdes_re-assembly_contigs.fa_assembly.RAST.CDS.1635 and bin9_SPAdes_re-assembly_contigs.fa_assembly.RAST.CDS.1635_mRNA

4. 2-(alpha-Hydroxyethyl)thiamine diphosphate:lipoamide (rxn02342_c0), EC 1.2.4.1
   Lipoamide + 2-Hydroxyethyl-ThPP -> TPP + S-Acetyldihydrolipoamide  (cytosol)
   Genes: bin9_SPAdes_re-assembly_contigs.fa_assembly.RAST.CDS.1635 and bin9_SPAdes_re-assembly_contigs.fa_assembly.RAST.CDS.1635_mRNA

5. acetyl-CoA:enzyme N6-(dihydrolipoyl)lysine S-acetyltransferase (rxn01871_c0), EC 2.3.1.12
   CoA + S-Acetyldihydrolipoamide -> Acetyl-CoA + Dihydrolipoamide  (cytosol)
   Genes: bin9_SPAdes_re-assembly_contigs.fa_assembly.RAST.CDS.1634 and bin9_SPAdes_re-assembly_contigs.fa_assembly.RAST.CDS.1634_mRNA

6. Acetate:CoA ligase (ADP-forming) (rxn00172_c0), EC 6.2.1.13
   ADP + Phosphate + Acetyl-CoA -> ATP + CoA + Acetate  (cytosol)
   Genes: bin9_SPAdes_re-assembly_contigs.fa_assembly.RAST.CDS.607_mRNA and bin9_SPAdes_re-assembly_contigs.fa_assembly.RAST.CDS.1042 and bin9_SPAdes_re-assembly_contigs.fa_assembly.RAST.CDS.1042_mRNA and bin9_SPAdes_re-assembly_contigs.fa_assembly.RAST.CDS.607

7. Dihydrolipoamide:NAD+ oxidoreductase (rxn01241_c0), EC 1.8.1.4
   NAD + Dihydrolipoamide <-> NADH + H+ + Lipoamide  (cytosol)
   Genes: bin9_SPAdes_re-assembly_contigs.fa_assembly.RAST.CDS.1022 and bin9_SPAdes_re-assembly_contigs.fa_assembly.RAST.CDS.1022_mRNA

8. pyruvate:ferredoxin 2-oxidoreductase (CoA-acetylating) (rxn13974_c0), EC 1.2.7.-, 1.2.7.1
   CoA + Pyruvate + 2 Oxidizedferredoxin -> CO2 + Acetyl-CoA + H+ + 2 Reducedferredoxin  (cytosol)
   Genes: (bin9_SPAdes_re-assembly_contigs.fa_assembly.RAST.CDS.623 and bin9_SPAdes_re-assembly_contigs.fa_assembly.RAST.CDS.132) or (bin9_SPAdes_re-assembly_contigs.fa_assembly.RAST.CDS.131 and bin9_SPAdes_re-assembly_contigs.fa_assembly.RAST.CDS.622) or (bin9_SPAdes_re-assembly_contigs.fa_assembly.RAST.CDS.623 and bin9_SPAdes_re-assembly_contigs.fa_assembly.RAST.CDS.130)

9. 2-phospho-D-glycerate hydro-lyase (phosphoenolpyruvate-forming) (rxn00459_c0), EC 4.2.1.11
   2-Phospho-D-glycerate <-> H2O + Phosphoenolpyruvate  (cytosol)
   Genes: bin9_SPAdes_re-assembly_contigs.fa_assembly.RAST.CDS.1838_mRNA and bin9_SPAdes_re-assembly_contigs.fa_assembly.RAST.CDS.1838

10. D-Glyceraldehyde-3-phosphate:NAD+ oxidoreductase(phosphorylating) (rxn00781_c0), EC 1.2.1.59, 1.2.1.12
   NAD + Phosphate + Glyceraldehyde3-phosphate <-> NADH + H+ + 1,3-Bisphospho-D-glycerate  (cytosol)
   Genes: bin9_SPAdes_re-assembly_contigs.fa_assembly.RAST.CDS.1297 and bin9_SPAdes_re-assembly_contigs.fa_assembly.RAST.CDS.1297_mRNA

11. ATP:3-phospho-D-glycerate 1-phosphotransferase (rxn01100_c0), EC 2.7.2.3
   ATP + 3-Phosphoglycerate <-> ADP + 1,3-Bisphospho-D-glycerate  (cytosol)
   Genes: bin9_SPAdes_re-assembly_contigs.fa_assembly.RAST.CDS.1298 and bin9_SPAdes_re-assembly_contigs.fa_assembly.RAST.CDS.1298_mRNA

12. 3-Phospho-D-glyceroyl phosphate phosphohydrolase (rxn01103_c0), EC 3.6.1.7
   H2O + 1,3-Bisphospho-D-glycerate -> Phosphate + H+ + 3-Phosphoglycerate  (cytosol)
   Genes: bin9_SPAdes_re-assembly_contigs.fa_assembly.RAST.CDS.658 or bin9_SPAdes_re-assembly_contigs.fa_assembly.RAST.CDS.55

13. 2-Phospho-D-glycerate 2,3-phosphomutase (rxn01106_c0), EC 5.4.2.12, 5.4.2.11, 5.4.2.1
   2-Phospho-D-glycerate <-> 3-Phosphoglycerate  (cytosol)
   Genes: (bin9_SPAdes_re-assembly_contigs.fa_assembly.RAST.CDS.1372 and bin9_SPAdes_re-assembly_contigs.fa_assembly.RAST.CDS.1372_mRNA) or bin9_SPAdes_re-assembly_contigs.fa_assembly.RAST.CDS.1372

14. Acetaldehyde:NAD+ oxidoreductase (rxn00506_c0), EC 1.2.1.3, 1.2.1.5
   H2O + NAD + Acetaldehyde -> NADH + Acetate + 2 H+  (cytosol)
   Genes: bin9_SPAdes_re-assembly_contigs.fa_assembly.RAST.CDS.1351 and bin9_SPAdes_re-assembly_contigs.fa_assembly.RAST.CDS.1351_mRNA

15. D-glyceraldehyde-3-phosphate aldose-ketose-isomerase (rxn00747_c0), EC 5.3.1.1
   Glyceraldehyde3-phosphate <-> Glycerone-phosphate  (cytosol)
   Genes: bin9_SPAdes_re-assembly_contigs.fa_assembly.RAST.CDS.1301 and bin9_SPAdes_re-assembly_contigs.fa_assembly.RAST.CDS.1301_mRNA

16. glycogen synthase (ADPGlc) (rxn08615_c0), EC 2.4.1.21
   ADPglucose + glycogen(n-1) <-> ADP + Glycogen  (cytosol)
   Genes: bin9_SPAdes_re-assembly_contigs.fa_assembly.RAST.CDS.1158_mRNA and bin9_SPAdes_re-assembly_contigs.fa_assembly.RAST.CDS.1158

17. alpha-D-Glucose 1-phosphate 1,6-phosphomutase (rxn00704_c0), EC 5.4.2.2, 5.4.2.5
   Glucose-1-phosphate <-> D-glucose-6-phosphate  (cytosol)
   Genes: bin9_SPAdes_re-assembly_contigs.fa_assembly.RAST.CDS.1701_mRNA and bin9_SPAdes_re-assembly_contigs.fa_assembly.RAST.CDS.497_mRNA and bin9_SPAdes_re-assembly_contigs.fa_assembly.RAST.CDS.497 and bin9_SPAdes_re-assembly_contigs.fa_assembly.RAST.CDS.1701

18. D-glucose-6-phosphate aldose-ketose-isomerase (rxn00558_c0), EC 5.3.1.9
   D-glucose-6-phosphate <-> D-fructose-6-phosphate  (cytosol)
   Genes: bin9_SPAdes_re-assembly_contigs.fa_assembly.RAST.CDS.1836

19. Acetaldehyde:NADP+ oxidoreductase (rxn00507_c0), EC 1.2.1.3, 1.2.1.4, 1.2.1.5
   H2O + NADP + Acetaldehyde -> NADPH + Acetate + 2 H+  (cytosol)
   Genes: bin9_SPAdes_re-assembly_contigs.fa_assembly.RAST.CDS.1592_mRNA and bin9_SPAdes_re-assembly_contigs.fa_assembly.RAST.CDS.1592

20. phosphoglucose mutase (rxn20583_c0), EC 5.4.2.2
   Glucose-1-phosphate <-> 6-O-phosphonato-alpha-D-glucopyranose  (cytosol)
   Genes: bin9_SPAdes_re-assembly_contigs.fa_assembly.RAST.CDS.1701_mRNA and bin9_SPAdes_re-assembly_contigs.fa_assembly.RAST.CDS.497_mRNA and bin9_SPAdes_re-assembly_contigs.fa_assembly.RAST.CDS.497 and bin9_SPAdes_re-assembly_contigs.fa_assembly.RAST.CDS.1701